Aminobenzoate degradation in Methylobacillus flagellatus (strain KT / ATCC 51484 / DSM 6875)
Subsystem of Path2Models BMID000000141956, a genome-scale metabolic model of Methylobacillus flagellatus (strain KT / ATCC 51484 / DSM 6875). It holds 6 reactions and 7 genes.
The model assigns no subsystems; reactions are grouped by the KEGG pathway of their KEGG reaction, so a group may be only a fragment of its pathway. Arrows are two-way because the pipeline did not curate directions.

1. R06851, EC 1.14.13.-
   H2O + NADP(+) + benzene-1,2,4-triol ⇌ H(+) + hydroquinone + dioxygen + NADPH  (intracellular)
   Genes: Mfla_1784 or Mfla_2144
   KEGG R06851

2. 4-Nitrophenyl phosphate phosphohydrolase, EC 3.1.3.1, 3.1.3.2, 3.1.3.41
   H2O + 4-nitrophenyl phosphate ⇌ H(+) + 4-nitrophenolate + phosphate  (intracellular)
   Genes: Mfla_0451 or Mfla_1206
   KEGG R03024

3. Nitrile aminohydrolase, EC 3.5.5.1, 3.5.5.5, 3.5.5.7
   2 H2O + benzonitrile ⇌ NH4(+) + benzoate  (intracellular)
   Genes: Mfla_1745
   KEGG R05591

4. Acylamide aminohydrolase, EC 3.5.1.13, 3.5.1.4, 3.5.5.1
   H2O + benzamide ⇌ NH4(+) + benzoate  (intracellular)
   Genes: Mfla_0463
   KEGG R05590

5. R05420, EC 3.1.1.-, 3.1.1.92
   H2O + 4-sulfomuconolactone ⇌ H(+) + maleylacetate + HSO(3)(-)  (intracellular)
   Genes: Mfla_0746
   KEGG R05420

6. (S)-3-Hydroxybutanoyl-CoA hydro-lyase, EC 4.2.1.-, 4.2.1.116, 4.2.1.17, 4.2.1.55
   H2O + crotonoyl-CoA(4-) ⇌ (S)-3-hydroxybutanoyl-CoA(4-)  (intracellular)
   KEGG R03026

Genes: Mfla_1784, Mfla_2144, Mfla_0451, Mfla_1206, Mfla_1745, Mfla_0463, Mfla_0746